GCA_001729785.1 (dienerlab/2026_strain_course): phosphopantothenate biosynthesis I
Organism: an organism or community that the file does not name
7 reactions and 6 genes.

1. 2-dehydropantoate formaldehyde-lyase (3-methyl-2-oxobutanoate-forming) (rxn00905_c0), EC 2.1.2.11
   Formaldehyde + 3-Methyl-2-oxobutanoate -> 2-Dehydropantoate  (cytosol)
   Genes: CP017183_1_755

2. 5,10-Methylenetetrahydrofolate:3-methyl-2-oxobutanoate hydroxymethyltransferase (rxn00912_c0), EC 2.1.2.11
   H2O + 5-10-Methylenetetrahydrofolate + 3-Methyl-2-oxobutanoate <-> Tetrahydrofolate + 2-Dehydropantoate  (cytosol)
   Genes: CP017183_1_755

3. (R)-Pantoate:NADP+ 2-oxidoreductase (rxn01790_c0), EC 1.1.1.169
   NADP + Pantoate <-> H+ + NADPH + 2-Dehydropantoate  (cytosol)
   Genes: CP017183_1_1086 or CP017183_1_4161 or CP017183_1_941

4. (R)-Pantoate:beta-alanine ligase (AMP-forming) (rxn01791_c0), EC 6.3.2.1
   ATP + beta-Alanine + Pantoate -> PPi + 2 H+ + AMP + PAN  (cytosol)
   Genes: CP017183_1_754

5. ATP:pantothenate 4'-phosphotransferase (rxn12510_c0), EC 2.7.1.33
   ATP + PAN -> H+ + ADP + 4-phosphopantothenate  (cytosol)
   Genes: CP017183_1_232

6. ATP:pantothenate 4'-phosphotransferase (rxn02128_c0), EC 2.7.1.33
   ATP + Pantetheine -> H+ + ADP + Phosphopantetheine  (cytosol)
   Genes: CP017183_1_232

7. ATP:pantothenate 4'-phosphotransferase (rxn03047_c0), EC 2.7.1.33
   ATP + N-Pantothenoylcysteine -> H+ + ADP + (R)-4'-Phosphopantothenoyl-L-cysteine  (cytosol)
   Genes: CP017183_1_232